GCF_020709275.1 (pascalaldo/bigg_models_data): Phosphonate and phosphate metabolism
Organism: an organism or community that the file does not name
3 reactions and 4 genes.
The model file names no subsystems; reactions are grouped by the subsystem or pathway that their identifiers have in BiGG, VMH, KEGG or MetaCyc, so a group may be only a fragment of its pathway.

- Phosphonoacetaldehyde + H2O + H+ + NAD+ => NADH + Phosphonoacetate in the cytosol. PHHL2, encoded by CLOINNGCF_020709275_05945.
- H2O + Phosphonoacetate <=> Acetate + 3 H+ + Phosphate in the cytosol. PHHL, no gene assigned.
- H2O + NAD+ + Phosphonate <=> 3 H+ + NADH + Phosphate in the cytosol. PHNO, encoded by CLOINNGCF_020709275_13390 or CLOINNGCF_020709275_13400 or CLOINNGCF_020709275_13405.